AGORA2 Streptococcus pneumoniae GA52306: Propanoate metabolism
Organism: Streptococcus pneumoniae GA52306
3 reactions and 4 genes.

- 2-Oxobutanoate + CoA => Formate + Propanoyl-CoA in the cytosol. 2-Oxobutanoate formate lyase (EC 2.3.1.54), encoded by SPAR115_RS04645 or SPAR115_RS05465. MetaNetX MNXR3938.
- phosphate + Propanoyl-CoA => CoA + Propanoyl phosphate in the cytosol. Phosphate acetyltransferase (EC 2.3.1.8), encoded by SPAR115_RS08420. MetaNetX MNXR4501.
- ADP + Propanoyl phosphate <=> ATP + Propionate in the cytosol. Propionate kinase (EC 2.7.2.1), encoded by SPAR115_RS12975. MetaNetX MNXR4375.